SRR9220414.asm1 (Gibbons-Lab/2021_microbiome_course_data): Citric Acid Cycle
Organism: an organism or community that the file does not name
13 reactions and 17 genes.
The model file names no subsystems; reactions are grouped by the subsystem or pathway that their identifiers have in BiGG, VMH, KEGG or MetaCyc, so a group may be only a fragment of its pathway.

1. FRD, EC 1.3.5.1
   FADH2 + Fumarate → FAD + Succinate  (cytosol)
   Genes: k141_53_28 or (k141_53_27 and k141_53_28)

2. Succinyl-CoA synthetase (ADP-forming) (SUCOAS), EC 6.2.1.5
   ATP + CoA + Succinate ⇌ ADP + Phosphate + Succinyl-CoA  (cytosol)
   Genes: k141_12_28 and k141_12_29

3. Fumarate reductase (FRD2)
   Fumarate + Menaquinol 8 → Menaquinone 8 + Succinate  (cytosol)
   Genes: k141_41_94 or k141_53_28 or (k141_53_27 and k141_53_28)

4. Fumarate reductase (FRD3), EC 1.3.99.1
   2-Demethylmenaquinol 8 + Fumarate → 2-Demethylmenaquinone 8 + Succinate  (cytosol)
   Genes: k141_41_94 or k141_53_28 or (k141_53_27 and k141_53_28)

5. Fumarase (FUM), EC 4.2.1.2
   Fumarate + H2O ⇌ L-Malate  (cytosol)
   Genes: k141_1_90

6. Malate dehydrogenase (MDH), EC 1.1.1.299, 1.1.1.37
   L-Malate + NAD+ ⇌ H+ + NADH + Oxaloacetate  (cytosol)
   Genes: k141_12_50 or k141_28_4 or k141_41_17

7. Citrate synthase (CS), EC 2.3.3.1, 2.3.3.16, 2.3.3.3
   Acetyl-CoA + H2O + Oxaloacetate → Citrate + CoA + H+  (cytosol)
   Genes: k141_67_61

8. Aconitate hydratase (ACONT), EC 4.2.1.3
   Citrate ⇌ Isocitrate  (cytosol)
   Genes: k141_10_15 or k141_52_23 or (k141_52_22 and k141_52_23)

9. Aconitase (half-reaction B, Isocitrate hydro-lyase) (ACONTb), EC 4.2.1.3
   Cis-Aconitate + H2O ⇌ Isocitrate  (cytosol)
   Genes: k141_10_15 or k141_52_23

10. Isocitrate dehydrogenase (NADP) (ICDHyr), EC 1.1.1.42
   Isocitrate + NADP+ ⇌ 2-Oxoglutarate + CO2 + NADPH  (cytosol)
   Genes: k141_55_2 or k141_56_50

11. 2-Oxogluterate dehydrogenase (AKGDH), EC 1.2.1.52, 1.2.4.2, 1.8.1.4, 2.3.1.61
   2-Oxoglutarate + CoA + NAD+ → CO2 + NADH + Succinyl-CoA  (cytosol)
   Genes: k141_16_56 or k141_68_81

12. Aconitase (half-reaction A, Citrate hydro-lyase) (ACONTa), EC 4.2.1.3
   Citrate ⇌ Cis-Aconitate + H2O  (cytosol)
   Genes: k141_10_15 or k141_52_23

13. Succinate dehydrogenase (SUCD1), EC 1.3.5.1
   FADH2 + Fumarate → FAD + Succinate  (cytosol)
   Genes: k141_53_28 or (k141_53_27 and k141_53_28)